AGORA2 Escherichia coli O111 H11 str CVM9553: NAD metabolism
Organism: Escherichia coli O111 H11 str CVM9553
18 reactions and 16 genes.

1. L-aspartate oxidase, EC 1.4.3.16
   L-aspartate + H2O + O2 => Hydrogen peroxide + Ammonium + Oxaloacetate  (cytosol)
   Genes: BC10_RS11495

2. L-aspartate oxidase, EC 1.4.3.16
   L-aspartate + Fumarate => H+ + Iminoaspartate + Succinate  (cytosol)

3. quinolinate synthase, EC 4.1.99.-
   Dihydroxyacetone phosphate + Iminoaspartate => 2 H2O + phosphate + quinolinate(2-)  (cytosol)
   Genes: 1165947.3.5637.peg

4. Nicotinate-Nucleotide Diphosphorylase (Carboxylating), EC 2.4.2.19
   2 H+ + 5-Phospho-alpha-D-ribose 1-diphosphate + quinolinate(2-) => CO2 + Nicotinate D-ribonucleotide + Diphosphate  (cytosol)
   Genes: 1165947.3.488.peg

5. Nicotinate-Nucleotide Adenylyltransferase, EC 2.7.7.1, 2.7.7.18
   ATP + H+ + Nicotinate D-ribonucleotide => Deamino-NAD+ + Diphosphate  (cytosol)
   Genes: 1165947.3.2924.peg

6. NAD synthase (nh3), EC 6.3.1.5, 6.3.5.1
   ATP + Deamino-NAD+ + Ammonium => AMP + H+ + NAD+ + Diphosphate  (cytosol)
   Genes: 1165947.3.2453.peg

7. Nicotinate-nucleotide dimethylbenzimidazole phosphoribosyltransferase, EC 2.4.2.21
   5,6-Dimethylbenzimidazole + Nicotinate D-ribonucleotide => N1-(5-Phospho-alpha-D-ribosyl)-5,6-dimethylbenzimidazole + H+ + Nicotinate  (cytosol)
   Genes: BC10_RS27470

8. NAPRTase, EC 2.4.2.11
   H+ + Nicotinate + 5-Phospho-alpha-D-ribose 1-diphosphate => Nicotinate D-ribonucleotide + Diphosphate  (cytosol)
   Genes: BC10_RS14185

9. Nicotinate D-Ribonucleotide Phosphohydrolase, EC 3.1.3.-, 3.1.3.5
   H2O + Nicotinate D-ribonucleotide => Nicotinate D-ribonucleoside + phosphate  (cytosol)
   Genes: BC10_RS18650

10. nucleotide phosphatase, EC 2.4.2.1
   H+ + Nicotinate + alpha-D-Ribose 1-phosphate <=> Nicotinate D-ribonucleoside + phosphate  (cytosol)
   Genes: BC10_RS07635

11. L-aspartate oxidase, EC 1.4.3.16
   L-aspartate + O2 => Hydrogen peroxide + H+ + Iminoaspartate  (cytosol)
   Genes: 1165947.3.2183.peg

12. NAD Kinase, EC 2.7.1.23
   ATP + NAD+ => ADP + H+ + NADP+  (cytosol)
   Genes: BC10_RS24025

13. NAD kinase (dTTP), EC 2.7.1.23
   dTTP + NAD+ => dTDP + H+ + NADP+  (cytosol)
   Genes: BC10_RS24025

14. nicotinamide-nucleotide adenylyltransferase, EC 2.7.7.1, 2.7.7.18
   ATP + H+ + NMN => NAD+ + Diphosphate  (cytosol)
   Genes: BC10_RS07605

15. NMN phosphatase, EC 3.1.3.2
   ADP + H+ + NMN => ATP + N-Ribosylnicotinamide  (cytosol)
   Genes: BC10_RS07605

16. Purine-Nucleoside Phosphorylase, EC 2.4.2.-, 2.4.2.1
   phosphate + N-Ribosylnicotinamide <=> H+ + Nicotinamide + alpha-D-Ribose 1-phosphate  (cytosol)
   Genes: BC10_RS07635

17. nicotinamidase, EC 3.5.1.19
   H2O + Nicotinamide => Nicotinate + Ammonium  (cytosol)
   Genes: BC10_RS12805

18. NAD(P) transhydrogenase (B-specific), EC 1.6.1.1
   NAD+ + NADPH <=> NADH + NADP+  (cytosol)
   Genes: BC10_RS26070 or BC10_RS29005 or BC10_RS29010

Genes: BC10_RS11495, 1165947.3.2183.peg, BC10_RS24025, 1165947.3.2453.peg, BC10_RS14185, BC10_RS07605, BC10_RS12805, 1165947.3.2924.peg, BC10_RS27470, 1165947.3.488.peg, BC10_RS07635, BC10_RS18650, 1165947.3.5637.peg, BC10_RS26070, BC10_RS29005, BC10_RS29010